Cardiolipin Biosynthesis CL(10:0/a-17:0/18:0/i-18:0) (SMP0179905, PW181597)

Organism: Homo sapiens
Category: Metabolic

Summary:
Cardiolipin (CL) is an important component of the inner mitochondrial membrane where it constitutes about 20% of the total lipid composition. It is essential for the optimal function of numerous enzymes that are involved in mitochondrial energy metabolism (Wikipedia). Cardiolipin biosynthesis occurs mainly in the mitochondria, but there also exists an alternative synthesis route for CDP-diacylglycerol that takes place in the endoplasmic reticulum. This second route may supplement this pathway. All membrane-localized enzymes are coloured dark green in the image. First, dihydroxyacetone phosphate (or glycerone phosphate) from glycolysis is used by the cytosolic enzyme glycerol-3-phosphate dehydrogenase [NAD(+)] to synthesize sn-glycerol 3-phosphate. Second, the mitochondrial outer membrane enzyme glycerol-3-phosphate acyltransferase esterifies an acyl-group to the sn-1 position of sn-glycerol 3-phosphate to form 1-acyl-sn-glycerol 3-phosphate (lysophosphatidic acid or LPA). Third, the enzyme 1-acyl-sn-glycerol-3-phosphate acyltransferase converts LPA into phosphatidic acid (PA or 1,2-diacyl-sn-glycerol 3-phosphate) by esterifying an acyl-group to the sn-2 position of the glycerol backbone. PA is then transferred to the inner mitochondrial membrane to continue cardiolipin synthesis. Fourth, magnesium-dependent phosphatidate cytidylyltransferase catalyzes the conversion of PA into CDP-diacylglycerol. Fifth, CDP-diacylglycerol--glycerol-3-phosphate 3-phosphatidyltransferase synthesizes phosphatidylglycerophosphate (PGP). Sixth, phosphatidylglycerophosphatase and protein-tyrosine phosphatase dephosphorylates PGP to form phosphatidylglycerol (PG). Last, cardiolipin synthase catalyzes the synthesis of cardiolipin by transferring a phosphatidyl group from a second CDP-diacylglycerol to PG. It requires a divalent metal cation cofactor.

Reactions among these elements:
1. Dihydroxyacetone phosphate + NADH => Glycerol 3-phosphate + NAD; catalysed by Glycerol-3-phosphate dehydrogenase [NAD(+)], cytoplasmic (GPD1)
2. Decanoyl-CoA + Glycerol 3-phosphate => Coenzyme A + LysoPA(10:0/0:0); catalysed by Glycerol-3-phosphate acyltransferase (GPAM), glycerol-3-phosphate acyltransferase
3. LysoPA(10:0/0:0) + Anteisoheptadecanoyl-CoA => Coenzyme A + PA(10:0/a-17:0); catalysed by 1-Acyl-sn-glycerol-3-phosphate acyltransferase epsilon

Proteins:
Glycerol-3-phosphate dehydrogenase [NAD(+)], cytoplasmic (GPD1, P21695); 1-Acyl-sn-glycerol-3-phosphate acyltransferase epsilon (AGPAT5, Q9NUQ2); Phosphatidate cytidylyltransferase 2 (CDS2, O95674); CDP-diacylglycerol--glycerol-3-phosphate 3-phosphatidyltransferase, mitochondrial (PGS1, Q32NB8); Phosphatidylglycerophosphatase and protein-tyrosine phosphatase 1 (PTPMT1, Q8WUK0); Glycerol-3-phosphate acyltransferase

Genes in the diagram:
GPAM

Metabolites:
Anteisoheptadecanoyl-CoA; Coenzyme A; Cytidine monophosphate; Cytidine triphosphate; Decanoyl-CoA; Dihydroxyacetone phosphate; Glycerol 3-phosphate; Hydrogen Ion; LysoPA(10:0/0:0); NAD; NADH; PA(10:0/a-17:0); PG(16:0/16:0); Phosphate; Pyrophosphate; Water

References:
PMID 16678169, PMID 21173190, PMID 22409430, PMID 18238778, PMID 16460752, PMID 24549054, PMID 7772607, PMID 14702039, PMID 17974005